Carbapenem biosynthesis - Bacillus thuringiensis Al Hakam
KEGG pathway btl00332
Organism: Bacillus thuringiensis Al Hakam (Prokaryotes > Bacteria > Bacilli > Bacillus)
The steps and any description are KEGG's general ones. This genome's genes are matched to them by orthology.
Class: Metabolism > Biosynthesis of other secondary metabolites

[Reactions]
  L-Glutamate => L-Glutamyl 5-phosphate. ATP + L-Glutamate <=> ADP + L-Glutamyl 5-phosphate (R00239, EC 2.7.2.11). Catalysed by glutamate 5-kinase: BALH_2679.
  L-Glutamyl 5-phosphate => L-Glutamate 5-semialdehyde. L-Glutamate 5-semialdehyde + Orthophosphate + NADP+ <=> L-Glutamyl 5-phosphate + NADPH + H+ (R03313, EC 1.2.1.41). Catalysed by glutamate-5-semialdehyde dehydrogenase: BALH_2678.
